A KEGG organism pathway
Organism: Sinorhizobium meliloti Rm41 (Prokaryotes > Bacteria > Alphaproteobacteria > Sinorhizobium)
Projected from a reference pathway through KEGG orthologs, so not all of it need apply to this organism.

## Reaction sequence 1
Step 1: Uracil <=> 5,6-Dihydrouracil. 5,6-Dihydrouracil + NAD+ <=> Uracil + NADH + H+ (R00977, EC 1.3.1.1). Catalysed by dihydropyrimidine dehydrogenase (NAD+) subunit PreT: BN406_02296; dihydropyrimidine dehydrogenase (NAD+) subunit PreA: BN406_02297.
Step 2: 5,6-Dihydrouracil <=> 3-Ureidopropionate. 5,6-Dihydrouracil + H2O <=> 3-Ureidopropionate (R02269, EC 3.5.2.2). Catalysed by dihydropyrimidinase: dht (BN406_02303).
Step 3: 3-Ureidopropionate => beta-Alanine. 3-Ureidopropionate + H2O <=> beta-Alanine + CO2 + Ammonia (R00905, EC 3.5.1.6). Catalysed by beta-ureidopropionase / N-carbamoyl-L-amino-acid hydrolase: BN406_02302, BN406_03705, atcC (BN406_04912).
Step 4: New starting compound: Thymine <=> (R)-5,6-Dihydrothymine. (R)-5,6-Dihydrothymine + NAD+ <=> Thymine + NADH + H+ (R11026, EC 1.3.1.1). Catalysed by dihydropyrimidine dehydrogenase (NAD+) subunit PreT: BN406_02296; dihydropyrimidine dehydrogenase (NAD+) subunit PreA: BN406_02297.
Step 5: (R)-5,6-Dihydrothymine <=> (R)-3-Ureidoisobutyrate. (R)-5,6-Dihydrothymine + H2O <=> (R)-3-Ureidoisobutyrate (R03055, EC 3.5.2.2). Catalysed by dihydropyrimidinase: dht.
Step 6: (R)-3-Ureidoisobutyrate => (R)-3-Amino-2-methylpropanoate. (R)-3-Ureidoisobutyrate + H2O <=> (R)-3-Amino-2-methylpropanoate + CO2 + Ammonia (R04666, EC 3.5.1.6). Catalysed by beta-ureidopropionase / N-carbamoyl-L-amino-acid hydrolase: BN406_02302, BN406_03705, atcC.

## Reaction sequence 2
Step 1: UMP <=> UDP. ATP + UMP <=> ADP + UDP (R00158, EC 2.7.4.22). Catalysed by uridylate kinase: pyrH (BN406_01229).
Step 2: UDP <=> UTP. ATP + UDP <=> ADP + UTP (R00156, EC 2.7.4.6). Catalysed by nucleoside-diphosphate kinase: ndk (BN406_00899).
Step 3: UTP => CTP. ATP + UTP + Ammonia <=> ADP + Orthophosphate + CTP (R00571, EC 6.3.4.2). Catalysed by CTP synthase: pyrG (BN406_01172). Alternatively: ATP + UTP + L-Glutamine + H2O <=> ADP + Orthophosphate + CTP + L-Glutamate (R00573, EC 6.3.4.2). Catalysed by CTP synthase: pyrG.
Step 4: CTP <=> CDP. ATP + CDP <=> ADP + CTP (R00570, EC 2.7.4.6). Catalysed by nucleoside-diphosphate kinase: ndk.

## Reaction sequence 3
Step 1: L-Glutamine => Carbamoyl phosphate. 2 ATP + L-Glutamine + HCO3- + H2O <=> 2 ADP + Orthophosphate + L-Glutamate + Carbamoyl phosphate (R00575, EC 6.3.5.5). Catalysed by carbamoyl-phosphate synthase large subunit: carB (BN406_01309), BN406_05921; carbamoyl-phosphate synthase small subunit: carA (BN406_02171).
Step 2: Carbamoyl phosphate => N-Carbamoyl-L-aspartate. Carbamoyl phosphate + L-Aspartate <=> Orthophosphate + N-Carbamoyl-L-aspartate (R01397, EC 2.1.3.2). Catalysed by aspartate carbamoyltransferase catalytic subunit: pyrB (BN406_01038).
Step 3: N-Carbamoyl-L-aspartate <=> (S)-Dihydroorotate. (S)-Dihydroorotate + H2O <=> N-Carbamoyl-L-aspartate (R01993, EC 3.5.2.3). Catalysed by dihydroorotase: pyrC1 (BN406_00128), pyrC3 (BN406_01037).
Step 4: (S)-Dihydroorotate <=> Orotate. (S)-Dihydroorotate + Quinone <=> Orotate + Hydroquinone (R01868, EC 1.3.5.2). Catalysed by dihydroorotate dehydrogenase: pyrD (BN406_00183).
Step 5: Orotate + 5-Phospho-alpha-D-ribose 1-diphosphate <=> Orotidine 5'-phosphate. Orotidine 5'-phosphate + Diphosphate <=> Orotate + 5-Phospho-alpha-D-ribose 1-diphosphate (R01870, EC 2.4.2.10). Catalysed by orotate phosphoribosyltransferase: pyrE (BN406_00129).
Step 6: Orotidine 5'-phosphate => UMP. Orotidine 5'-phosphate <=> UMP + CO2 (R00965, EC 4.1.1.23). Catalysed by orotidine-5'-phosphate decarboxylase: pyrF (BN406_03463).

## Reaction sequence 4
Step 1: UDP => dUDP. dUDP + Thioredoxin disulfide + H2O <=> Thioredoxin + UDP (R02018, EC 1.17.4.1). Catalysed by ribonucleoside-diphosphate reductase alpha chain: nrd (BN406_01288).
Step 2: dUDP <=> dUTP. ATP + dUDP <=> ADP + dUTP (R02331, EC 2.7.4.6). Catalysed by nucleoside-diphosphate kinase: ndk.
Step 3: dUTP => dUMP. dUTP + H2O <=> dUMP + Diphosphate (R02100, EC 3.6.1.23). Catalysed by dUTP diphosphatase: dut (BN406_03476).
Step 4: dUMP => dTMP. dUMP + 5,10-Methylenetetrahydrofolate <=> Dihydrofolate + dTMP (R02101, EC 2.1.1.45). Catalysed by thymidylate synthase: thyA (BN406_01950).
Step 5: dTMP => dTDP. ATP + dTMP <=> ADP + dTDP (R02094, EC 2.7.4.9). Catalysed by dTMP kinase: tmk (BN406_01339).
Step 6: dTDP <=> dTTP. ATP + dTDP <=> ADP + dTTP (R02093, EC 2.7.4.6). Catalysed by nucleoside-diphosphate kinase: ndk.

## Reaction sequence 5
Step 1: ADP => dADP. dADP + Thioredoxin disulfide + H2O <=> Thioredoxin + ADP (R02017, EC 1.17.4.1). Catalysed by ribonucleoside-diphosphate reductase alpha chain: nrd.
Step 2: dADP => dATP. ATP + dADP <=> ADP + dATP (R01137, EC 2.7.4.6). Catalysed by nucleoside-diphosphate kinase: ndk.
Step 3: New starting compound: GDP => dGDP. dGDP + Thioredoxin disulfide + H2O <=> GDP + Thioredoxin (R02019, EC 1.17.4.1). Catalysed by ribonucleoside-diphosphate reductase alpha chain: nrd.
Step 4: dGDP => dGTP. ATP + dGDP <=> ADP + dGTP (R01857, EC 2.7.4.6). Catalysed by nucleoside-diphosphate kinase: ndk.
Step 5: New starting compound: CDP => dCDP. dCDP + Thioredoxin disulfide + H2O <=> Thioredoxin + CDP (R02024, EC 1.17.4.1). Catalysed by ribonucleoside-diphosphate reductase alpha chain: nrd.
Step 6: dCDP <=> dCTP. ATP + dCDP <=> ADP + dCTP (R02326, EC 2.7.4.6). Catalysed by nucleoside-diphosphate kinase: ndk.
Step 7: New starting compound: UDP => dUDP. Reaction R02018 (nrd), as in step 1 of reaction sequence 4.
Step 8: dUDP <=> dUTP. Reaction R02331 (ndk), as in step 2 of reaction sequence 4.

## Further reactions
(Z)-3-Ureidoacrylate peracid => (Z)-3-Peroxyaminoacrylate. (Z)-3-Ureidoacrylate peracid + H2O <=> (Z)-3-Peroxyaminoacrylate + Carbamate (R09947, EC 3.5.1.110). Catalysed by ureidoacrylate peracid hydrolase: BN406_02432.
Uracil => UMP. UMP + Diphosphate <=> Uracil + 5-Phospho-alpha-D-ribose 1-diphosphate (R00966, EC 2.4.2.9). Catalysed by uracil phosphoribosyltransferase: upp (BN406_03265).
UMP => Uridine. UMP + H2O <=> Uridine + Orthophosphate (R00963, EC 3.1.3.5). Catalysed by 5'/3'-nucleotidase: surE (BN406_01264); 5'-nucleotidase / UDP-sugar diphosphatase: BN406_02660.
Uracil <=> Pseudouridine 5'-phosphate. Uracil + D-Ribose 5-phosphate <=> Pseudouridine 5'-phosphate + H2O (R01055, EC 4.2.1.70). Catalysed by pseudouridylate synthase: BN406_01534.
dUMP => dUDP. ATP + dUMP <=> ADP + dUDP (R02098, EC 2.7.4.9). Catalysed by dTMP kinase: tmk.
dUMP => Deoxyuridine. dUMP + H2O <=> Deoxyuridine + Orthophosphate (R02102, EC 3.1.3.5, 3.1.3.89). Catalysed by 5'/3'-nucleotidase: surE; 5'-nucleotidase: BN406_00839; 5'-nucleotidase / UDP-sugar diphosphatase: BN406_02660.
Deoxyuridine => dUMP. ATP + Deoxyuridine <=> ADP + dUMP (R02099, EC 2.7.1.21). Catalysed by thymidine kinase: tdk (BN406_02246).
Deoxyuridine <=> Uracil. Deoxyuridine + Orthophosphate <=> Uracil + 2-Deoxy-D-ribose 1-phosphate (R02484, EC 2.4.2.4). Catalysed by thymidine phosphorylase: deoA (BN406_03264).
dTMP => Thymidine. dTMP + H2O <=> Thymidine + Orthophosphate (R01569, EC 3.1.3.5, 3.1.3.89). Catalysed by 5'/3'-nucleotidase: surE; 5'-nucleotidase: BN406_00839; 5'-nucleotidase / UDP-sugar diphosphatase: BN406_02660.
Thymidine => dTMP. ATP + Thymidine <=> ADP + dTMP (R01567, EC 2.7.1.21). Catalysed by thymidine kinase: tdk.
Thymidine <=> Thymine + 2-Deoxy-D-ribose 1-phosphate. Thymidine + Orthophosphate <=> Thymine + 2-Deoxy-D-ribose 1-phosphate (R01570, EC 2.4.2.4). Catalysed by thymidine phosphorylase: deoA.
dTTP => dTMP. dTTP + H2O <=> dTMP + Diphosphate (R11323, EC 3.6.1.9, 3.6.1.-). Catalysed by nucleoside triphosphate diphosphatase: mazG (BN406_01198); nucleoside triphosphate pyrophosphatase: BN406_00232, BN406_03138.
Ureidoacrylate => Aminoacrylate + Carbamate. Ureidoacrylate + H2O <=> Aminoacrylate + Carbamate (R09980, EC 3.5.1.110). Catalysed by ureidoacrylate peracid hydrolase: BN406_02432.
UTP => UMP. UTP + H2O <=> UMP + Diphosphate (R00662, EC 3.6.1.9, 3.6.1.-). Catalysed by nucleoside triphosphate diphosphatase: mazG; nucleoside triphosphate pyrophosphatase: BN406_00232, BN406_03138.
CTP => CMP. CTP + H2O <=> CMP + Diphosphate (R00515, EC 3.6.1.9, 3.6.1.-). Catalysed by nucleoside triphosphate diphosphatase: mazG; nucleoside triphosphate pyrophosphatase: BN406_00232, BN406_03138.
Cytosine => Uracil. Cytosine + H2O <=> Uracil + Ammonia (R00974, EC 3.5.4.1). Catalysed by cytosine/creatinine deaminase: codA (BN406_03516), BN406_06530.
CMP => Cytidine. CMP + H2O <=> Cytidine + Orthophosphate (R00511, EC 3.1.3.5). Catalysed by 5'/3'-nucleotidase: surE; 5'-nucleotidase / UDP-sugar diphosphatase: BN406_02660.
CMP <=> CDP. ATP + CMP <=> ADP + CDP (R00512, EC 2.7.4.25). Catalysed by CMP/dCMP kinase: cmk (BN406_03385).
dCMP => Deoxycytidine. dCMP + H2O <=> Deoxycytidine + Orthophosphate (R01664, EC 3.1.3.5, 3.1.3.89). Catalysed by 5'/3'-nucleotidase: surE; 5'-nucleotidase: BN406_00839; 5'-nucleotidase / UDP-sugar diphosphatase: BN406_02660.
dCMP <=> dCDP. ATP + dCMP <=> ADP + dCDP (R01665, EC 2.7.4.25). Catalysed by CMP/dCMP kinase: cmk.
2'-Deoxy-5-hydroxymethylcytidine-5'-diphosphate => 2'-Deoxy-5-hydroxymethylcytidine-5'-triphosphate. 2'-Deoxy-5-hydroxymethylcytidine-5'-diphosphate + ATP <=> 2'-Deoxy-5-hydroxymethylcytidine-5'-triphosphate + ADP (R00139, EC 2.7.4.6). Catalysed by nucleoside-diphosphate kinase: ndk.
Deoxycytidine => Deoxyuridine. Deoxycytidine + H2O <=> Deoxyuridine + Ammonia (R02485, EC 3.5.4.5). Catalysed by cytidine deaminase: cdd (BN406_03262).
dCTP => dUTP. dCTP + H2O <=> dUTP + Ammonia (R02325, EC 3.5.4.13). Catalysed by dCTP deaminase: BN406_00156.
Cytidine => Uridine. Cytidine + H2O <=> Uridine + Ammonia (R01878, EC 3.5.4.5). Catalysed by cytidine deaminase: cdd.
5-Methylcytosine => Thymine. 5-Methylcytosine + H2O <=> Thymine + Ammonia (R01411, EC 3.5.4.1). Catalysed by cytosine/creatinine deaminase: codA, BN406_06530.
2',3'-Cyclic UMP => 3'-UMP. 2',3'-Cyclic UMP + H2O <=> 3'-UMP (R03538, EC 3.1.4.16). Catalysed by 2',3'-cyclic-nucleotide 2'-phosphodiesterase / 3'-nucleotidase: yfkN (BN406_01364); 2',3'-cyclic-nucleotide 2'-phosphodiesterase: BN406_02614.
3'-UMP => Uridine. 3'-UMP + H2O <=> Uridine + Orthophosphate (R01877, EC 3.1.3.6). Catalysed by 2',3'-cyclic-nucleotide 2'-phosphodiesterase / 3'-nucleotidase: yfkN; 5'/3'-nucleotidase: surE.
2',3'-Cyclic CMP => 3'-CMP. 2',3'-Cyclic CMP + H2O <=> 3'-CMP (R03929, EC 3.1.4.16). Catalysed by 2',3'-cyclic-nucleotide 2'-phosphodiesterase / 3'-nucleotidase: yfkN; 2',3'-cyclic-nucleotide 2'-phosphodiesterase: BN406_02614.
3'-CMP => Cytidine. 3'-CMP + H2O <=> Cytidine + Orthophosphate (R02370, EC 3.1.3.6). Catalysed by 2',3'-cyclic-nucleotide 2'-phosphodiesterase / 3'-nucleotidase: yfkN; 5'/3'-nucleotidase: surE.

Name of this pathway: Pyrimidine metabolism - Sinorhizobium meliloti Rm41
KEGG pathway smi00240
Class: Metabolism > Nucleotide metabolism

## Modules complete in this genome
Pyrimidine degradation, uracil => beta-alanine, thymine => 3-aminoisobutanoate (M00046)
Pyrimidine ribonucleotide biosynthesis, UMP => UDP/UTP,CDP/CTP (M00052)
